One subsystem of BC01_53 (blhansen/GEM_method_review), a genome-scale metabolic model of an organism or community that the file does not name: 15 reactions and 3 genes.
The model file names no subsystems; reactions are grouped by the subsystem or pathway that their identifiers have in BiGG, VMH, KEGG or MetaCyc, so a group may be only a fragment of its pathway.

- III3Fuc-nLc6Cer [Golgi apparatus] <-> III3Fuc-nLc6Cer [cytoplasm]. blood group intracellular transport, no gene assigned.
- Lea glycolipid [Golgi apparatus] <-> Lea glycolipid [cytoplasm]. blood group intracellular transport, no gene assigned.
- (Gal)4 (Glc)1 (GlcNAc)3 (LFuc)3 (Cer)1 [Golgi apparatus] <-> (Gal)4 (Glc)1 (GlcNAc)3 (LFuc)3 (Cer)1 [cytoplasm]. blood group intracellular transport, no gene assigned.
- (Gal)3 (Glc)1 (GlcNAc)2 (LFuc)3 (Cer)1 [Golgi apparatus] <-> (Gal)3 (Glc)1 (GlcNAc)2 (LFuc)3 (Cer)1 [cytoplasm]. blood group intracellular transport, no gene assigned.
- Lacto-N-fucopentaosyl III ceramide [Golgi apparatus] <-> Lacto-N-fucopentaosyl III ceramide [cytoplasm]. blood group intracellular transport, no gene assigned.
- beta-D-galactosyl-(1->4)-beta-D-glucosyl-(1<->1)-N-acylsphingosine [cytoplasm] <-> beta-D-galactosyl-(1->4)-beta-D-glucosyl-(1<->1)-N-acylsphingosine [Golgi apparatus]. galgluside hs intracellular transport, no gene assigned.
- GDP(3-) [cytoplasm] <-> GDP(3-) [Golgi apparatus]. GDP intracellular transport, no gene assigned.
- water [cytoplasm] <-> water [Golgi apparatus]. H2O transport, Golgi apparatus, no gene assigned.
- proton [Golgi apparatus] <-> proton [cytoplasm]. proton diffusion (Golgi), no gene assigned.
- D-mannose [Golgi apparatus] -> D-mannose [cytoplasm]. mannose efflux from Golgi apparatus, no gene assigned.
- hydrogenphosphate [Golgi apparatus] -> hydrogenphosphate [cytoplasm]. phosphate transport, Golgi apparatus, no gene assigned.
- UDP-D-galactose(2-) [cytoplasm] + UMP(2-) [Golgi apparatus] <-> UDP-D-galactose(2-) [Golgi apparatus] + UMP(2-) [cytoplasm]. UDP-Gal Golgi transport via CMP antiport, encoded by HGNC:11022.
- UDP-N-acetyl-alpha-D-glucosamine(2-) [cytoplasm] + UMP(2-) [Golgi apparatus] <-> UDP-N-acetyl-alpha-D-glucosamine(2-) [Golgi apparatus] + UMP(2-) [cytoplasm]. UDP-GlcNAc Golgi transport via CMP antiport, encoded by HGNC:20799.
- GDP-L-fucose(2-) [cytoplasm] + GMP(2-) [Golgi apparatus] <-> GDP-L-fucose(2-) [Golgi apparatus] + GMP(2-) [cytoplasm]. GDPFuc Golgi transport via CMP antiport, encoded by HGNC:20197.
- GMP(2-) [cytoplasm] <-> GMP(2-) [Golgi apparatus]. GMP transport (Golgi), no gene assigned.

Genes: HGNC:20197, HGNC:11022, HGNC:20799

Subsystem: Transport, Golgi Apparatus